One subsystem of SRR9206104.asm1 (Gibbons-Lab/2021_microbiome_course_data), a genome-scale metabolic model of an organism or community that the file does not name: 7 reactions and 4 genes.
The model file names no subsystems; reactions are grouped by the subsystem or pathway that their identifiers have in BiGG, VMH, KEGG or MetaCyc, so a group may be only a fragment of its pathway.

1. 3  nucleotidase  3  AMP, EC 3.1.3.6
   3 AMP + H2O ⇌ Adenosine + Phosphate  (cytosol)
   Genes: k141_580_45

2. 3  nucleotidase  3  UMP, EC 3.1.3.6
   3 UMP + H2O ⇌ Phosphate + Uridine  (cytosol)
   Genes: k141_580_45 or k141_692_70

3. 3  nucleotidase  3  cMP, EC 3.1.3.6
   3 CMP + H2O ⇌ Cytidine + Phosphate  (cytosol)
   Genes: k141_580_45 or k141_692_70

4. 3  nucleotidase  guanosine 3  phosphate, EC 3.1.3.6
   Guanosine 3 phosphate + H2O ⇌ Guanosine + Phosphate  (cytosol)
   Genes: k141_580_45 or k141_692_70

5. Deoxycytidine kinase, EC 2.7.1.145, 2.7.1.213, 2.7.1.74
   ATP + Deoxycytidine → ADP + DCMP + H+  (cytosol)
   Genes: k141_850_147

6. Phosphoribosylformylglycinamidine synthase, EC 6.3.5.3
   ATP + N2-Formyl-N1-(5-phospho-D-ribosyl)glycinamide + L-Glutamine + H2O → ADP + 2-(Formamido)-N1-(5-phospho-D-ribosyl)acetamidine + L-Glutamate + 2 H+ + Phosphate  (cytosol)
   Genes: k141_850_27

7. Uricase, EC 1.7.3.3
   2 H2O + O2 + Urate → Allantoin + CO2 + Hydrogen peroxide  (cytosol)

Subsystem: Nucleotides and nucleic acids